Biotin metabolism in Neobacillus jeddahensis
Subsystem of 1461580.3 (emmamglass/ProbioticsAndWomensHealth), a genome-scale metabolic model of Neobacillus jeddahensis. It holds 3 reactions and 3 genes.
The model file names no subsystems; reactions are grouped by the subsystem or pathway that their identifiers have in BiGG, VMH, KEGG or MetaCyc, so a group may be only a fragment of its pathway.
Identifiers like wci:WS105_0555 are KEGG genes, often of other species, which seem to stand in for this genome's matching genes.

- BIOT + ATP → Biotinyl-5-AMP + PPi in the cytosol. Biotin:CoA ligase (AMP-forming) (EC 6.2.1.11, 6.3.4.10, 6.3.4.11), encoded by wci:WS105_0555 or nmk:CHR53_18725.
- Apo-[carboxylase] + Biotinyl-5-AMP ⇌ Holo-[carboxylase] + AMP + 2 H+ in the cytosol. Biotinyl-5'-AMP:apo-[carboxylase] ligase (AMP-forming) (EC 6.3.4.10, 6.3.4.11, 6.3.4.15), encoded by wci:WS105_0555 or nmk:CHR53_18725.
- 7-8-Diaminononanoate + ATP + CO2 → Dethiobiotin + ADP + Phosphate + 3 H+ in the cytosol. 7,8-Diaminononanoate:carbon-dioxide cyclo-ligase (EC 6.3.3.3), encoded by sgl:SG1466.

Genes: wci:WS105_0555, nmk:CHR53_18725, sgl:SG1466